Coenzyme A Biosynthesis in Cytophaga hutchinsonii ATCC 33406
Subsystem of Cytophaga_hutchinsonii_ATCC_33406_SEED_model (yw595/SEED), a genome-scale metabolic model of Cytophaga hutchinsonii ATCC 33406. It holds 10 reactions and 8 genes.

1. 5,10-Methylenetetrahydrofolate:3-methyl-2-oxobutanoate (rxn00912), EC 2.1.2.11
   H2O + 3-Methyl-2-oxobutanoate + 5-10-Methylenetetrahydrofolate ⇌ Tetrahydrofolate + 2-Dehydropantoate  (cytosol)
   Genes: peg.3071

2. (R)-Pantoate:NADP+ 2-oxidoreductase (rxn01790), EC 1.1.1.169
   NADP + Pantoate ⇌ NADPH + H+ + 2-Dehydropantoate  (cytosol)
   Genes: peg.1102

3. L-Aspartate 1-carboxy-lyase (rxn00346), EC 4.1.1.15
   L-Aspartate + H+ → CO2 + beta-Alanine  (cytosol)
   Genes: peg.3654

4. (R)-Pantoate:beta-alanine ligase (AMP-forming) (rxn01791), EC 6.3.2.1
   ATP + beta-Alanine + Pantoate → PPi + AMP + PAN  (cytosol)
   Genes: peg.3655

5. ATP:pantothenate 4'-phosphotransferase (rxn12510), EC 2.7.1.33
   ATP + PAN ⇌ ADP + 4-phosphopantothenate  (cytosol)
   Genes: peg.3121

6. (R)-4'-Phosphopantothenate:L-cysteine ligase (rxn12512), EC 6.3.2.5
   ATP + L-Cysteine + 4-phosphopantothenate → PPi + AMP + (R)-4'-Phosphopantothenoyl-L-cysteine  (cytosol)
   Genes: peg.2881

7. N-[(R)-4'-Phosphopantothenoyl]-L-cysteine carboxy-lyase (rxn02341), EC 4.1.1.36
   H+ + (R)-4'-Phosphopantothenoyl-L-cysteine → CO2 + Phosphopantetheine  (cytosol)
   Genes: peg.2881

8. ATP:pantetheine-4'-phosphate adenylyltransferase (rxn02175), EC 2.7.7.3
   ATP + Phosphopantetheine ⇌ PPi + Dephospho-CoA  (cytosol)
   Genes: peg.2561

9. ATP:dephospho-CoA 3'-phosphotransferase (rxn00100), EC 2.7.1.24
   ATP + Dephospho-CoA → ADP + CoA  (cytosol)
   Genes: peg.2344

10. phosphopantothenate-cysteine ligase (rxn09177), EC 6.3.2.5
   CTP + L-Cysteine + 4-phosphopantothenate → PPi + CMP + (R)-4'-Phosphopantothenoyl-L-cysteine  (cytosol)
   Genes: peg.2881